# Carbon fixation in photosynthetic organisms - Rhodococcus pyridinivorans TG9
KEGG pathway rby00710
Organism: Rhodococcus pyridinivorans TG9 (Prokaryotes > Bacteria > Actinomycetota > Rhodococcus)
Derived from the reference map by orthology, which does not show that the pathway is active here.
Class: Metabolism > Energy metabolism

Reductive pentose phosphate cycle (Calvin cycle) (module M00165, partly present):
1. CO2 + D-Ribulose 1,5-bisphosphate => 3-Phospho-D-glycerate. Reaction R00024. No gene is listed for this step.
2. 3-Phospho-D-glycerate => 3-Phospho-D-glyceroyl phosphate. ATP + 3-Phospho-D-glycerate <=> ADP + 3-Phospho-D-glyceroyl phosphate (R01512, EC 2.7.2.3). Catalysed by phosphoglycerate kinase: pgk (CEJ39_13230).
3. 3-Phospho-D-glyceroyl phosphate => D-Glyceraldehyde 3-phosphate. D-Glyceraldehyde 3-phosphate + Orthophosphate + NAD+ <=> 3-Phospho-D-glyceroyl phosphate + NADH + H+ (R01061, EC 1.2.1.12, 1.2.1.59). Catalysed by glyceraldehyde 3-phosphate dehydrogenase (phosphorylating): gap (CEJ39_13225), gap (CEJ39_14285); glyceraldehyde-3-phosphate dehydrogenase (NAD(P)+) (phosphorylating): CEJ39_01370. Alternatively: D-Glyceraldehyde 3-phosphate + Orthophosphate + NADP+ <=> 3-Phospho-D-glyceroyl phosphate + NADPH + H+ (R01063, EC 1.2.1.59). Catalysed by glyceraldehyde-3-phosphate dehydrogenase (NAD(P)+) (phosphorylating): CEJ39_01370.
4. D-Glyceraldehyde 3-phosphate <=> Glycerone phosphate (R01015, EC 5.3.1.1). Catalysed by triosephosphate isomerase (TIM): CEJ39_13235.
5. D-Glyceraldehyde 3-phosphate + Glycerone phosphate => D-Fructose 1,6-bisphosphate. D-Fructose 1,6-bisphosphate <=> Glycerone phosphate + D-Glyceraldehyde 3-phosphate (R01068, EC 4.1.2.13). Catalysed by fructose-bisphosphate aldolase, class II: CEJ39_21390.
6. D-Fructose 1,6-bisphosphate => D-Fructose 6-phosphate. D-Fructose 1,6-bisphosphate + H2O <=> D-Fructose 6-phosphate + Orthophosphate (R00762, EC 3.1.3.11). Catalysed by fructose-1,6-bisphosphatase II: glpX (CEJ39_08400).
7. D-Fructose 6-phosphate + D-Glyceraldehyde 3-phosphate <=> D-Erythrose 4-phosphate + D-Xylulose 5-phosphate (R01067, EC 2.2.1.1). Catalysed by transketolase: CEJ39_13300.
8. D-Erythrose 4-phosphate + Glycerone phosphate => Sedoheptulose 1,7-bisphosphate. Sedoheptulose 1,7-bisphosphate <=> Glycerone phosphate + D-Erythrose 4-phosphate (R01829, EC 4.1.2.13). Catalysed by fructose-bisphosphate aldolase, class II: CEJ39_21390.
9. From the product of step 7: D-Erythrose 4-phosphate + D-Fructose 6-phosphate => Sedoheptulose 7-phosphate + D-Glyceraldehyde 3-phosphate. Sedoheptulose 7-phosphate + D-Glyceraldehyde 3-phosphate <=> D-Erythrose 4-phosphate + D-Fructose 6-phosphate (R08575, EC 2.2.1.2). Catalysed by transaldolase: tal (CEJ39_13295).
10. From the product of step 8: Sedoheptulose 1,7-bisphosphate => Sedoheptulose 7-phosphate. Reaction R01845. No gene is listed for this step.
11. Sedoheptulose 7-phosphate + D-Glyceraldehyde 3-phosphate <=> D-Ribose 5-phosphate + D-Xylulose 5-phosphate (R01641, EC 2.2.1.1). Catalysed by transketolase: CEJ39_13300.
12. D-Ribose 5-phosphate <=> D-Ribulose 5-phosphate (R01056, EC 5.3.1.6). Catalysed by ribose 5-phosphate isomerase B: CEJ39_11135.
13. From the product of step 11: D-Xylulose 5-phosphate => D-Ribulose 5-phosphate. D-Ribulose 5-phosphate <=> D-Xylulose 5-phosphate (R01529, EC 5.1.3.1). Catalysed by ribulose-phosphate 3-epimerase: rpe (CEJ39_13175).
14. D-Ribulose 5-phosphate => D-Ribulose 1,5-bisphosphate. Reaction R01523. No gene is listed for this step.

Further reactions:
- Phosphoenolpyruvate => Oxaloacetate. Orthophosphate + Oxaloacetate <=> H2O + Phosphoenolpyruvate + CO2 (R00345, EC 4.1.1.31). Catalysed by phosphoenolpyruvate carboxylase: CEJ39_13245.
